# Cardiolipin Biosynthesis CL(i-14:0/i-12:0/i-16:0/i-16:0) (SMP0061836, PW062788)

Organism: Homo sapiens
Category: Disease

## Summary
Cardiolipin (CL) is an important component of the inner mitochondrial membrane where it constitutes about 20% of the total lipid composition. It is essential for the optimal function of numerous enzymes that are involved in mitochondrial energy metabolism. (Wikipedia) Cardiolipin biosynthesis occurs mainly in the mitochondria, but there also exists an alternative synthesis route for CDP-diacylglycerol that takes place in the endoplasmic reticulum. This second route may supplement this pathway. All membrane-localized enzymes are coloured dark green in the image. First, dihydroxyacetone phosphate (or glycerone phosphate) from glycolysis is used by the cytosolic enzyme glycerol-3-phosphate dehydrogenase [NAD(+)] to synthesize sn-glycerol 3-phosphate. Second, the mitochondrial outer membrane enzyme glycerol-3-phosphate acyltransferase esterifies an acyl-group to the sn-1 position of sn-glycerol 3-phosphate to form 1-acyl-sn-glycerol 3-phosphate (lysophosphatidic acid or LPA). Third, the enzyme 1-acyl-sn-glycerol-3-phosphate acyltransferase converts LPA into phosphatidic acid (PA or 1,2-diacyl-sn-glycerol 3-phosphate) by esterifying an acyl-group to the sn-2 position of the glycerol backbone. PA is then transferred to the inner mitochondrial membrane to continue cardiolipin synthesis. Fourth, magnesium-dependent phosphatidate cytidylyltransferase catalyzes the conversion of PA into CDP-diacylglycerol. Fifth, CDP-diacylglycerol--glycerol-3-phosphate 3-phosphatidyltransferase synthesizes phosphatidylglycerophosphate (PGP). Sixth, phosphatidylglycerophosphatase and protein-tyrosine phosphatase dephosphorylates PGP to form phosphatidylglycerol (PG). Last, cardiolipin synthase catalyzes the synthesis of cardiolipin by transferring a phosphatidyl group from a second CDP-diacylglycerol to PG. It requires a divalent metal cation cofactor. Newly synthesized cardiolipins undergo remodeling, a process carried out by the enzyme tafazzin. A mutated tafazzin gene disrupts this post-synthetic remodeling and causes Barth syndrome (BTHS), an X-linked human disease (PMID: 16973164). BTHS patients seem to lack acyl specificity and consequently, many potential cardiolipin species can exist (PMID: 16226238).

## Proteins
Phosphatidate cytidylyltransferase 2 (CDS2, O95674); Cardiolipin synthase (CRLS1, Q9UJA2); CDP-diacylglycerol--glycerol-3-phosphate 3-phosphatidyltransferase, mitochondrial (PGS1, Q32NB8); Glycerol-3-phosphate acyltransferase 1, mitochondrial (GPAM, Q9HCL2); Glycerol-3-phosphate dehydrogenase [NAD(+)], cytoplasmic (GPD1, P21695); Phosphatidylglycerophosphatase and protein-tyrosine phosphatase 1 (PTPMT1, Q8WUK0); 1-acyl-sn-glycerol-3-phosphate acyltransferase epsilon (AGPAT5, Q9NUQ2)

## Metabolites
CDP-DG(i-14:0/i-12:0); CDP-DG(i-16:0/i-16:0); CL(i-14:0/i-12:0/i-16:0/i-16:0); Coenzyme A; Cytidine monophosphate; Cytidine triphosphate; Dihydroxyacetone phosphate; Glycerol 3-phosphate; Hydrogen Ion; Isododecanoyl-CoA; Isotetradecanoyl-CoA; LPA(i-14:0/0:0); NAD; NADH; PA(i-14:0/i-12:0); PG(i-14:0/i-12:0); PGP(i-14:0/i-12:0); Phosphate; Pyrophosphate; Water

## Reactions and transport
1. NADH + Dihydroxyacetone phosphate + Hydrogen Ion => NAD + Glycerol 3-phosphate; catalysed by Glycerol-3-phosphate dehydrogenase [NAD(+)], cytoplasmic (GPD1)
2. Isotetradecanoyl-CoA + Glycerol 3-phosphate => Coenzyme A + LPA(i-14:0/0:0); catalysed by Glycerol-3-phosphate acyltransferase 1, mitochondrial (GPAM)
3. LPA(i-14:0/0:0) + Isododecanoyl-CoA => Coenzyme A + PA(i-14:0/i-12:0); catalysed by 1-acyl-sn-glycerol-3-phosphate acyltransferase epsilon (AGPAT5)
4. PA(i-14:0/i-12:0) + Cytidine triphosphate => CDP-DG(i-14:0/i-12:0) + Pyrophosphate; catalysed by Phosphatidate cytidylyltransferase 2 (CDS2); EC 2.7.7.41
5. CDP-DG(i-14:0/i-12:0) + Glycerol 3-phosphate => Cytidine monophosphate + PGP(i-14:0/i-12:0); catalysed by CDP-diacylglycerol--glycerol-3-phosphate 3-phosphatidyltransferase, mitochondrial (PGS1); EC 2.7.8.5
6. Water + PGP(i-14:0/i-12:0) => PG(i-14:0/i-12:0) + Phosphate; catalysed by Phosphatidylglycerophosphatase and protein-tyrosine phosphatase 1 (PTPMT1)
7. PG(i-14:0/i-12:0) + CDP-DG(i-16:0/i-16:0) => Cytidine monophosphate + CL(i-14:0/i-12:0/i-16:0/i-16:0); catalysed by Cardiolipin synthase (CRLS1)

## Linked pathways
Glycolysis via Dihydroxyacetone phosphate

## References
PMID 16678169, PMID 21173190, PMID 22409430, PMID 18238778, PMID 16460752, PMID 24549054, PMID 7772607, PMID 14702039, PMID 17974005